# De Novo Triacylglycerol Biosynthesis TG(i-20:0/16:0/8:0) (SMP0147553, PW149222)

Organism: Mus musculus
Category: Metabolite Pathway / Metabolic
Propagated by homology from PW040898

## Summary
A triglyceride (TG, triacylglycerol, TAG, or triacylglyceride) is an ester derived from glycerol and three fatty acids. Triglycerides are the main constituents of body fat in humans and other animals, as well as vegetable fat. They are also present in the blood to enable the bidirectional transference of adipose fat and blood glucose from the liver, and are a major component of human skin oils. (Wikipedia) De novo biosynthesis of triglycerides is also known as the phosphatidic acid pathway, and it is mainly associated with the liver and adipose tissue. All membrane-localized enzymes are coloured dark green in the image. First, dihydroxyacetone phosphate (or glycerone phosphate) from glycolysis is used by the cytosolic enzyme glycerol-3-phosphate dehydrogenase [NAD(+)] to synthesize sn-glycerol 3-phosphate. Second, the mitochondrial outer membrane enzyme glycerol-3-phosphate acyltransferase esterifies an acyl-group to the sn-1 position of sn-glycerol 3-phosphate to form 1-acyl-sn-glycerol 3-phosphate (lysophosphatidic acid or LPA). The next three steps are localized to the endoplasmic reticulum membrane. The enzyme 1-acyl-sn-glycerol-3-phosphate acyltransferase converts LPA into phosphatidic acid (1,2-diacyl-sn-glycerol 3-phosphate) by esterifying an acyl-group to the sn-2 position of the glycerol backbone. Next, magnesium-dependent phosphatidate phosphatase catalyzes the conversion of phosphatidic acid into diacylglycerol. Last, the enzyme diacylglycerol O-acyltransferase synthesizes triacylglycerol from diacylglycerol and a fatty acyl-CoA.

## Proteins
Glycerol-3-phosphate dehydrogenase [NAD(+)], cytoplasmic (Gpd1, P13707)

## Metabolites
Coenzyme A; DG(i-20:0/16:0/0:0); Dihydroxyacetone phosphate; Glycerol 3-phosphate; Hydrogen Ion; Isoeicosanoyl-CoA; LysoPA(i-20:0/0:0); NAD; NADH; Octanoyl-CoA; PA(i-20:0/16:0); Phosphate; TG(i-20:0/16:0/8:0); Water

## Reactions among these elements
1. PA(i-20:0/16:0) + Water => DG(i-20:0/16:0/0:0) + Phosphate; catalysed by Phosphatidate phosphatase (Lpin1)
2. DG(i-20:0/16:0/0:0) + Octanoyl-CoA => TG(i-20:0/16:0/8:0) + Coenzyme A; catalysed by Diacylglycerol O-acyltransferase
3. Dihydroxyacetone phosphate + NADH => Glycerol 3-phosphate + NAD; catalysed by Glycerol-3-phosphate dehydrogenase [NAD(+)], cytoplasmic (Gpd1)
4. Isoeicosanoyl-CoA + Glycerol 3-phosphate => Coenzyme A + LysoPA(i-20:0/0:0); catalysed by Glycerol-3-phosphate acyltransferase (Gpam)

## References
PMID 3027100, PMID 3755721, PMID 3015943, PMID 1721057, PMID 16682971, PMID 16141072, PMID 9299423, PMID 14656967, PMID 15367102, PMID 11792863, PMID 11138012, PMID 9789033